# Protein export - Rhizobium sp. WYJ-E13
KEGG pathway rhiw03060
Organism: Rhizobium sp. WYJ-E13 (Prokaryotes > Bacteria > Alphaproteobacteria > Rhizobium)
Projected from a reference pathway through KEGG orthologs, so not all of it need apply to this organism.
Class: Genetic Information Processing > Folding, sorting and degradation

Genes:
* secY (KQ933_05650): (GenBank) preprotein translocase subunit SecY [K03076]
* secE (KQ933_05475): (GenBank) preprotein translocase subunit SecE [K03073]
* secG (KQ933_07425): (GenBank) preprotein translocase subunit SecG [K03075]
* secD (KQ933_01185): (GenBank) protein translocase subunit SecD [K12257]
* secDF (KQ933_06170): (GenBank) protein translocase subunit SecDF [K12257]
* yajC (KQ933_06165): (GenBank) preprotein translocase subunit YajC [K03210]
* yidC (KQ933_00375): (GenBank) membrane protein insertase YidC [K03217]
* secA (KQ933_17705): (GenBank) preprotein translocase subunit SecA [K03070; EC 7.4.2.8]
* secB (KQ933_19600): (GenBank) protein-export chaperone SecB [K03071]
* ffh (KQ933_18610): (GenBank) signal recognition particle protein [K03106; EC 3.6.5.4]
* ffs (KQ933_20245): (GenBank) signal recognition particle sRNA small type [K01983]
* ftsY (KQ933_18590): (GenBank) signal recognition particle-docking protein FtsY [K03110]
* arsA (KQ933_09565): (GenBank) arsenical pump-driving ATPase [K01551; EC 7.3.2.7, 7.3.-.-]
* KQ933_06125: twin-arginine translocase TatA/TatE family subunit [K03116]
* tatB (KQ933_06130): (GenBank) Sec-independent protein translocase protein TatB [K03117]
* tatC (KQ933_06135): (GenBank) twin-arginine translocase subunit TatC [K03118]
* lepB (KQ933_04235): (GenBank) signal peptidase I [K03100; EC 3.4.21.89]
* lspA (KQ933_00195): (GenBank) signal peptidase II [K03101; EC 3.4.23.36]
